P2_D12 (Mvgnu/glyclact): Transport, Outer Membrane Porin (part 1 of 2)
Organism: an organism or community that the file does not name
278 reactions and 13 genes.
The model file names no subsystems; reactions are grouped by the subsystem or pathway that their identifiers have in BiGG, VMH, KEGG or MetaCyc, so a group may be only a fragment of its pathway.

1. 23cAMP transport via diffusion (extracellular to periplasm) (23CAMPtex)
   2',3'-Cyclic AMP [extracellular space] ⇌ 2',3'-Cyclic AMP [periplasm]
   Genes: JOLBCOOK_00691 or JOLBCOOK_00818 or JOLBCOOK_01977 or JOLBCOOK_02821 or JOLBCOOK_03439

2. 23cCMP transport via diffusion (extracellular to periplasm) (23CCMPtex)
   2',3'-Cyclic CMP [extracellular space] ⇌ 2',3'-Cyclic CMP [periplasm]
   Genes: JOLBCOOK_00691 or JOLBCOOK_00818 or JOLBCOOK_01977 or JOLBCOOK_02821 or JOLBCOOK_03439

3. 23cGMP transport via diffusion (extracellular to periplasm) (23CGMPtex)
   2',3'-Cyclic GMP [extracellular space] ⇌ 2',3'-Cyclic GMP [periplasm]
   Genes: JOLBCOOK_00691 or JOLBCOOK_00818 or JOLBCOOK_01977 or JOLBCOOK_02821 or JOLBCOOK_03439

4. 23cUMP transport via diffusion (extracellular to periplasm) (23CUMPtex)
   2',3'-Cyclic UMP [extracellular space] ⇌ 2',3'-Cyclic UMP [periplasm]
   Genes: JOLBCOOK_00691 or JOLBCOOK_00818 or JOLBCOOK_01977 or JOLBCOOK_02821 or JOLBCOOK_03439

5. 2,3-diaminopropionate transport via diffusion (23DAPPAtex)
   2,3-diaminopropionate [extracellular space] ⇌ 2,3-diaminopropionate [periplasm]
   Genes: JOLBCOOK_00691 or JOLBCOOK_00818 or JOLBCOOK_01977 or JOLBCOOK_02821 or JOLBCOOK_03439

6. Meso-2,6-Diaminoheptanedioate transport via diffusion (extracellular to periplasm) (26DAHtex)
   Meso-2,6-Diaminoheptanedioate [extracellular space] ⇌ Meso-2,6-Diaminoheptanedioate [periplasm]
   Genes: JOLBCOOK_00691 or JOLBCOOK_00818 or JOLBCOOK_01977 or JOLBCOOK_02821 or JOLBCOOK_03439

7. D Glycerate 2 phosphate transport via diffusion extracellular to periplasm (2PGtex)
   D-Glycerate 2-phosphate [extracellular space] ⇌ D-Glycerate 2-phosphate [periplasm]
   Genes: JOLBCOOK_00818 or JOLBCOOK_01977 or JOLBCOOK_02821 or JOLBCOOK_03439

8. Dihydroxyphenylacetaldehyde transport via diffusion (extracellular to periplasm) (34dhpactex)
   3,4-Dihydroxyphenylacetaldehyde [extracellular space] ⇌ 3,4-Dihydroxyphenylacetaldehyde [periplasm]
   Genes: JOLBCOOK_00691 or JOLBCOOK_00818 or JOLBCOOK_01977 or JOLBCOOK_02821 or JOLBCOOK_03439

9. 3AMP transport via diffusion (extracellular to periplasm) (3AMPtex)
   3 AMP [extracellular space] ⇌ 3 AMP [periplasm]
   Genes: JOLBCOOK_00691 or JOLBCOOK_00818 or JOLBCOOK_01977 or JOLBCOOK_02821 or JOLBCOOK_03439

10. 3CMP transport via diffusion (extracellular to periplasm) (3CMPtex)
   3 CMP [extracellular space] ⇌ 3 CMP [periplasm]
   Genes: JOLBCOOK_00691 or JOLBCOOK_00818 or JOLBCOOK_01977 or JOLBCOOK_02821 or JOLBCOOK_03439

11. 3GMP transport via diffusion (extracellular to periplasm) (3GMPtex)
   Guanosine 3 phosphate [extracellular space] ⇌ Guanosine 3 phosphate [periplasm]
   Genes: JOLBCOOK_00691 or JOLBCOOK_00818 or JOLBCOOK_01977 or JOLBCOOK_02821 or JOLBCOOK_03439

12. LalaDgluMdap (tripeptide) transport via diffusion (extracellular to periplasm) (3PEPTtex)
   L-alanine-D-glutamate-meso-2,6-diaminoheptanedioate [extracellular space] ⇌ L-alanine-D-glutamate-meso-2,6-diaminoheptanedioate [periplasm]
   Genes: JOLBCOOK_00691 or JOLBCOOK_00818 or JOLBCOOK_01977 or JOLBCOOK_02821 or JOLBCOOK_03439

13. 3 Phospho D glycerate transport via diffusion extracellular to periplasm (3PGtex)
   3-Phospho-D-glycerate [extracellular space] ⇌ 3-Phospho-D-glycerate [periplasm]
   Genes: JOLBCOOK_00818 or JOLBCOOK_01977 or JOLBCOOK_02821 or JOLBCOOK_03439

14. 3UMP transport via diffusion (extracellular to periplasm) (3UMPtex)
   3 UMP [extracellular space] ⇌ 3 UMP [periplasm]
   Genes: JOLBCOOK_00691 or JOLBCOOK_00818 or JOLBCOOK_01977 or JOLBCOOK_02821 or JOLBCOOK_03439

15. 3 hydroxyphenylacetic acid transport via diffusion extracellular to periplasm (3hoxpactex)
   3 Hydroxyphenylacetic acid C8H8O3 [extracellular space] ⇌ 3 Hydroxyphenylacetic acid C8H8O3 [periplasm]
   Genes: JOLBCOOK_00691 or JOLBCOOK_00818 or JOLBCOOK_01977 or JOLBCOOK_02821 or JOLBCOOK_03439

16. 4-hydroxy-benzyl alcohol transport via diffusion (extracellular to periplasm) (4HBAtex)
   4-Hydroxy-benzyl alcohol [extracellular space] ⇌ 4-Hydroxy-benzyl alcohol [periplasm]
   Genes: JOLBCOOK_02427 or JOLBCOOK_04245

17. 4-hydroxyphenylacetaldehyde transport via diffusion (extracellular to periplasm) (4HOXPACDtex)
   4-Hydroxyphenylacetaldehyde [extracellular space] ⇌ 4-Hydroxyphenylacetaldehyde [periplasm]
   Genes: JOLBCOOK_00691 or JOLBCOOK_00818 or JOLBCOOK_01977 or JOLBCOOK_02821 or JOLBCOOK_03439

18. LalaDgluMdapDala (pentapeptide) transport via diffusion (extracellular to periplasm) (4PEPTtex)
   L-alanine-D-glutamate-meso-2,6-diaminoheptanedioate-D-alanine [extracellular space] ⇌ L-alanine-D-glutamate-meso-2,6-diaminoheptanedioate-D-alanine [periplasm]
   Genes: JOLBCOOK_00691 or JOLBCOOK_00818 or JOLBCOOK_01977 or JOLBCOOK_02821 or JOLBCOOK_03439

19. 5-Dehydro-D-gluconate transport via diffusion (extracellular to periplasm) (5DGLCNtex)
   5-Dehydro-D-gluconate [extracellular space] ⇌ 5-Dehydro-D-gluconate [periplasm]
   Genes: JOLBCOOK_00691 or JOLBCOOK_00818 or JOLBCOOK_01977 or JOLBCOOK_02821 or JOLBCOOK_03439

20. 5-Methylthio-D-ribose transport via proton diffusion (extracellular to periplasm) (5MTRtex)
   5-Methylthio-D-ribose [extracellular space] ⇌ 5-Methylthio-D-ribose [periplasm]
   Genes: JOLBCOOK_00691 or JOLBCOOK_00818 or JOLBCOOK_01977 or JOLBCOOK_02821 or JOLBCOOK_03439

21. 4-aminobutyrate transport via diffusion (extracellular to periplasm) (ABUTtex)
   4-Aminobutanoate [extracellular space] ⇌ 4-Aminobutanoate [periplasm]
   Genes: JOLBCOOK_00691 or JOLBCOOK_00818 or JOLBCOOK_01977 or JOLBCOOK_02821 or JOLBCOOK_03439

22. Acetoacetate transport via diffusion (extracellular to periplasm) (ACACtex)
   Acetoacetate [extracellular space] ⇌ Acetoacetate [periplasm]
   Genes: JOLBCOOK_00691 or JOLBCOOK_00818 or JOLBCOOK_01977 or JOLBCOOK_02821 or JOLBCOOK_03439

23. Acetaldehyde transport via diffusion (extracellular to periplasm) (ACALDtex)
   Acetaldehyde [extracellular space] ⇌ Acetaldehyde [periplasm]
   Genes: JOLBCOOK_00691 or JOLBCOOK_00818 or JOLBCOOK_01977 or JOLBCOOK_02821 or JOLBCOOK_03439

24. N-acetyl-D-galactosamine 1-phosphate transport via diffusion (extracellular to periplasm) (ACGAL1Ptex)
   N-Acetyl-D-galactosamine 1-phosphate [extracellular space] ⇌ N-Acetyl-D-galactosamine 1-phosphate [periplasm]
   Genes: JOLBCOOK_00691 or JOLBCOOK_00818 or JOLBCOOK_01977 or JOLBCOOK_02821 or JOLBCOOK_03439

25. N-acetyl-D-galactosamine transport via diffusion (extracellular to periplasm) (ACGALtex)
   N-Acetyl-D-galactosamine [extracellular space] ⇌ N-Acetyl-D-galactosamine [periplasm]
   Genes: JOLBCOOK_00691 or JOLBCOOK_00818 or JOLBCOOK_01977 or JOLBCOOK_02821 or JOLBCOOK_03439

26. N-acetyl-D-glucosamine 1-phosphate transport via diffusion (extracellular to periplasm) (ACGAM1Ptex)
   N-Acetyl-D-glucosamine 1-phosphate [extracellular space] ⇌ N-Acetyl-D-glucosamine 1-phosphate [periplasm]
   Genes: JOLBCOOK_00691 or JOLBCOOK_00818 or JOLBCOOK_01977 or JOLBCOOK_02821 or JOLBCOOK_03439

27. N-Acetyl-D-glucosamine transport via diffusion (extracellular to periplasm) (ACGAtex)
   N-Acetyl-D-glucosamine [extracellular space] ⇌ N-Acetyl-D-glucosamine [periplasm]
   Genes: JOLBCOOK_00691 or JOLBCOOK_00818 or JOLBCOOK_01977 or JOLBCOOK_02821 or JOLBCOOK_03439

28. N-acetyl-D-mannosamine transport via diffusion (extracellular to periplasm) (ACMANAtex)
   N-Acetyl-D-mannosamine [extracellular space] ⇌ N-Acetyl-D-mannosamine [periplasm]
   Genes: JOLBCOOK_00691 or JOLBCOOK_00818 or JOLBCOOK_01977 or JOLBCOOK_02821 or JOLBCOOK_03439

29. N-acetylmuramate transport via diffusion (extracellular to periplasm) (ACMUMtex)
   N-Acetylmuramate [extracellular space] → N-Acetylmuramate [periplasm]
   Genes: JOLBCOOK_00691 or JOLBCOOK_00818 or JOLBCOOK_01977 or JOLBCOOK_02821 or JOLBCOOK_03439

30. Cisaconitat transport via diffusion extracellular to periplasm (ACONCtex)
   Cis-Aconitate [extracellular space] ⇌ Cis-Aconitate [periplasm]
   Genes: JOLBCOOK_00818 or JOLBCOOK_01977 or JOLBCOOK_02821 or JOLBCOOK_03439

31. O-Acetyl-L-serine transport via diffusion (extracellular to periplasm) (ACSERtex)
   O-Acetyl-L-serine [extracellular space] ⇌ O-Acetyl-L-serine [periplasm]
   Genes: JOLBCOOK_00691 or JOLBCOOK_00818 or JOLBCOOK_01977 or JOLBCOOK_02821 or JOLBCOOK_03439

32. Acetate transport via diffusion (extracellular to periplasm) (ACtex)
   Acetate [extracellular space] ⇌ Acetate [periplasm]
   Genes: JOLBCOOK_00691 or JOLBCOOK_00818 or JOLBCOOK_01977 or JOLBCOOK_02427 or JOLBCOOK_02821 or JOLBCOOK_03439 or JOLBCOOK_04245

33. Adenine transport via diffusion (extracellular to periplasm) (ADEtex)
   Adenine [extracellular space] ⇌ Adenine [periplasm]
   Genes: JOLBCOOK_00691 or JOLBCOOK_00818 or JOLBCOOK_01977 or JOLBCOOK_02821 or JOLBCOOK_03439

34. AEP transport via diffusion extracellular to periplasm (AEPtex)
   2-Aminoethylphosphonate [extracellular space] ⇌ 2-Aminoethylphosphonate [periplasm]
   Genes: JOLBCOOK_00818 or JOLBCOOK_01977 or JOLBCOOK_02821 or JOLBCOOK_03439

35. Agmatine transport via diffusion (extracellular to periplasm) (AGMtex)
   Agmatine [extracellular space] ⇌ Agmatine [periplasm]
   Genes: JOLBCOOK_00691 or JOLBCOOK_00818 or JOLBCOOK_01977 or JOLBCOOK_02821 or JOLBCOOK_03439

36. Alpha-ketoglutarate transport via diffusion (extracellular to periplasm) (AKGtex)
   2-Oxoglutarate [extracellular space] ⇌ 2-Oxoglutarate [periplasm]
   Genes: JOLBCOOK_00691 or JOLBCOOK_00818 or JOLBCOOK_01977 or JOLBCOOK_02821 or JOLBCOOK_03439

37. D-alanyl-D-alanine (DalaDala) transport via diffusion (extracellular to periplasm) (ALAALAtex)
   D-Alanyl-D-alanine [extracellular space] ⇌ D-Alanyl-D-alanine [periplasm]
   Genes: JOLBCOOK_00691 or JOLBCOOK_00818 or JOLBCOOK_01977 or JOLBCOOK_02821 or JOLBCOOK_03439

38. L-alanine transport via diffusion (extracellular to periplasm) (ALAtex)
   L-Alanine [extracellular space] ⇌ L-Alanine [periplasm]
   Genes: JOLBCOOK_00691 or JOLBCOOK_00818 or JOLBCOOK_01977 or JOLBCOOK_02821 or JOLBCOOK_03439

39. Allantoin transport via diffusion (extracellular to periplasm) (ALLTNtex)
   Allantoin [extracellular space] ⇌ Allantoin [periplasm]
   Genes: JOLBCOOK_00691 or JOLBCOOK_00818 or JOLBCOOK_01977 or JOLBCOOK_02821 or JOLBCOOK_03439

40. Allose transport via diffusion (extracellular to periplasm) (ALLtex)
   D-Allose [extracellular space] ⇌ D-Allose [periplasm]
   Genes: JOLBCOOK_00691 or JOLBCOOK_00818 or JOLBCOOK_01977 or JOLBCOOK_02821 or JOLBCOOK_03439

41. AMP transport via diffusion (extracellular to periplasm) (AMPtex)
   AMP [extracellular space] ⇌ AMP [periplasm]
   Genes: JOLBCOOK_00691 or JOLBCOOK_00818 or JOLBCOOK_01977 or JOLBCOOK_02821 or JOLBCOOK_03439

42. GlcNAc-anhMurNAc transport via diffusion (extracellular to periplasm) (ANHGMtex)
   N-Acetyl-D-glucosamine(anhydrous)N-Acetylmuramic acid [extracellular space] ⇌ N-Acetyl-D-glucosamine(anhydrous)N-Acetylmuramic acid [periplasm]
   Genes: JOLBCOOK_00691 or JOLBCOOK_00818 or JOLBCOOK_01977 or JOLBCOOK_02821 or JOLBCOOK_03439

43. Arbutin transport via diffusion (extracellular to periplasm) (ARBTtex)
   Arbutin [extracellular space] → Arbutin [periplasm]
   Genes: JOLBCOOK_00691 or JOLBCOOK_00818 or JOLBCOOK_01977 or JOLBCOOK_02821 or JOLBCOOK_03439

44. L-arabinose transport via diffusion (extracellular to periplasm) (ARBtex)
   L-Arabinose [extracellular space] ⇌ L-Arabinose [periplasm]
   Genes: JOLBCOOK_00691 or JOLBCOOK_00818 or JOLBCOOK_01977 or JOLBCOOK_02821 or JOLBCOOK_03439

45. L-arginine transport via diffusion (extracellular to periplasm) (ARGtex)
   L-Arginine [extracellular space] ⇌ L-Arginine [periplasm]
   Genes: JOLBCOOK_00691 or JOLBCOOK_00818 or JOLBCOOK_01977 or JOLBCOOK_02821 or JOLBCOOK_03439

46. L-ascorbate transport via diffusion (extracellular to periplasm) (ASCBtex)
   L-Ascorbate [extracellular space] ⇌ L-Ascorbate [periplasm]
   Genes: JOLBCOOK_00691 or JOLBCOOK_00818 or JOLBCOOK_01977 or JOLBCOOK_02821 or JOLBCOOK_03439

47. L-asparagine transport via diffusion (extracellular to periplasm) (ASNtex)
   L-Asparagine [extracellular space] ⇌ L-Asparagine [periplasm]
   Genes: JOLBCOOK_00691 or JOLBCOOK_00818 or JOLBCOOK_01977 or JOLBCOOK_02821 or JOLBCOOK_03439

48. Arsenite transport via diffusion (extracellular to periplasm) (ASO3tex)
   Arsenite [extracellular space] ⇌ Arsenite [periplasm]
   Genes: JOLBCOOK_00691 or JOLBCOOK_00818 or JOLBCOOK_01977 or JOLBCOOK_02821 or JOLBCOOK_03439

49. L-aspartate transport via diffusion (extracellular to periplasm) (ASPtex)
   L-Aspartate [extracellular space] ⇌ L-Aspartate [periplasm]
   Genes: JOLBCOOK_00691 or JOLBCOOK_00818 or JOLBCOOK_01977 or JOLBCOOK_02821 or JOLBCOOK_03439

50. Beta-alanine transport via diffusion (extracellular to periplasm) (BALAtex)
   Beta-Alanine [extracellular space] ⇌ Beta-Alanine [periplasm]
   Genes: JOLBCOOK_00691 or JOLBCOOK_00818 or JOLBCOOK_01977 or JOLBCOOK_02821 or JOLBCOOK_03439

51. Biotin transport via diffusion (extracellular to periplasm) (BTNtex)
   Biotin [extracellular space] ⇌ Biotin [periplasm]
   Genes: JOLBCOOK_00691 or JOLBCOOK_00818 or JOLBCOOK_01977 or JOLBCOOK_02821 or JOLBCOOK_03439

52. Butanesulfonate transport via diffusion (extracellular to periplasm) (BUTSO3tex)
   Butanesulfonate [extracellular space] ⇌ Butanesulfonate [periplasm]
   Genes: JOLBCOOK_00691 or JOLBCOOK_00818 or JOLBCOOK_01977 or JOLBCOOK_02427 or JOLBCOOK_02821 or JOLBCOOK_03439 or JOLBCOOK_04245

53. Butyrate transport via diffusion (extracellular to periplasm) (BUTtex)
   Butyrate (n-C4:0) [extracellular space] ⇌ Butyrate (n-C4:0) [periplasm]
   Genes: JOLBCOOK_00691 or JOLBCOOK_00818 or JOLBCOOK_01977 or JOLBCOOK_02427 or JOLBCOOK_02821 or JOLBCOOK_03439 or JOLBCOOK_04245

54. Calcium (Ca+2) transport via diffusion (extracellular to periplasm) (CA2tex), EC 3.6.3.8
   Calcium [extracellular space] ⇌ Calcium [periplasm]
   Genes: JOLBCOOK_00691 or JOLBCOOK_00818 or JOLBCOOK_01977 or JOLBCOOK_02427 or JOLBCOOK_02821 or JOLBCOOK_03439 or JOLBCOOK_04245

55. Cadmium (Cd+2) transport via diffusion (extracellular to periplasm) (CD2tex)
   Cadmium [extracellular space] ⇌ Cadmium [periplasm]
   Genes: JOLBCOOK_00691 or JOLBCOOK_00818 or JOLBCOOK_01977 or JOLBCOOK_02427 or JOLBCOOK_02821 or JOLBCOOK_03439 or JOLBCOOK_04245

56. L-Cysteinylglycine transport via diffusion (extracellular to periplasm) (CGLYtex)
   Cys Gly [extracellular space] ⇌ Cys Gly [periplasm]
   Genes: JOLBCOOK_00691 or JOLBCOOK_00818 or JOLBCOOK_01977 or JOLBCOOK_02821 or JOLBCOOK_03439

57. Choline transport via diffusion (extracellular to periplasm) (CHLtex)
   Choline [extracellular space] ⇌ Choline [periplasm]
   Genes: JOLBCOOK_00691 or JOLBCOOK_00818 or JOLBCOOK_01977 or JOLBCOOK_02821 or JOLBCOOK_03439

58. Chitobiose transport via diffusion (extracellular to periplasm) (CHTBStex)
   N,N'-diacetylchitobiose [extracellular space] ⇌ N,N'-diacetylchitobiose [periplasm]
   Genes: JOLBCOOK_00691 or JOLBCOOK_00818 or JOLBCOOK_01008 or JOLBCOOK_01977 or JOLBCOOK_02821 or JOLBCOOK_03439

59. Citrate transport via diffusion (extracellular to periplasm) (CITtex)
   Citrate [extracellular space] ⇌ Citrate [periplasm]
   Genes: JOLBCOOK_00691 or JOLBCOOK_00818 or JOLBCOOK_01977 or JOLBCOOK_02821 or JOLBCOOK_03439

60. Cellobiose transport transport via diffusion extracellular to periplasm (CLBtex)
   Cellobiose [extracellular space] ⇌ Cellobiose [periplasm]
   Genes: JOLBCOOK_00691 or JOLBCOOK_00818 or JOLBCOOK_01977 or JOLBCOOK_02821 or JOLBCOOK_03439

61. Chloride (Cl-1) transport via diffusion (extracellular to periplasm) (CLtex)
   Chloride [extracellular space] ⇌ Chloride [periplasm]
   Genes: JOLBCOOK_00691 or JOLBCOOK_00818 or JOLBCOOK_01977 or JOLBCOOK_02427 or JOLBCOOK_02821 or JOLBCOOK_03439 or JOLBCOOK_04245

62. CMP transport via diffusion (extracellular to periplasm) (CMPtex)
   CMP [extracellular space] ⇌ CMP [periplasm]
   Genes: JOLBCOOK_00691 or JOLBCOOK_00818 or JOLBCOOK_01977 or JOLBCOOK_02821 or JOLBCOOK_03439

63. Chloramphenicol transport via diffusion (extracellular to periplasm) (CMtex)
   Chloramphenicol [extracellular space] ⇌ Chloramphenicol [periplasm]
   Genes: JOLBCOOK_00691 or JOLBCOOK_00818 or JOLBCOOK_01977 or JOLBCOOK_02821 or JOLBCOOK_03439

64. CO2 transport via diffusion (extracellular to periplasm) (CO2tex)
   CO2 [extracellular space] ⇌ CO2 [periplasm]
   Genes: JOLBCOOK_00691 or JOLBCOOK_00818 or JOLBCOOK_01977 or JOLBCOOK_02427 or JOLBCOOK_02821 or JOLBCOOK_03439 or JOLBCOOK_04245 (can also be spontaneous)

65. Cobalt (Co+2) transport via diffusion (extracellular to periplasm) (COBALT2tex)
   Co2+ [extracellular space] ⇌ Co2+ [periplasm]
   Genes: JOLBCOOK_00691 or JOLBCOOK_00818 or JOLBCOOK_01977 or JOLBCOOK_02427 or JOLBCOOK_02821 or JOLBCOOK_03439 or JOLBCOOK_04245

66. L-carnitine transport via diffusion (extracellular to periplasm) (CRNtex)
   L-Carnitine [extracellular space] ⇌ L-Carnitine [periplasm]
   Genes: JOLBCOOK_00691 or JOLBCOOK_00818 or JOLBCOOK_01977 or JOLBCOOK_02821 or JOLBCOOK_03439

67. Cytosine transport via diffusion (extracellular to periplasm) (CSNtex)
   Cytosine [extracellular space] ⇌ Cytosine [periplasm]
   Genes: JOLBCOOK_00691 or JOLBCOOK_00818 or JOLBCOOK_01977 or JOLBCOOK_02821 or JOLBCOOK_03439

68. Copper (Cu+2) transport via diffusion (extracellular to periplasm) (CU2tex)
   Copper [extracellular space] ⇌ Copper [periplasm]
   Genes: JOLBCOOK_00691 or JOLBCOOK_00818 or JOLBCOOK_01977 or JOLBCOOK_02427 or JOLBCOOK_02821 or JOLBCOOK_03439 or JOLBCOOK_04245

69. Copper (Cu+1) transport via diffusion (extracellular to periplasm) (CUtex)
   Cu+ [extracellular space] ⇌ Cu+ [periplasm]
   Genes: JOLBCOOK_00691 or JOLBCOOK_00818 or JOLBCOOK_01977 or JOLBCOOK_02427 or JOLBCOOK_02821 or JOLBCOOK_03439 or JOLBCOOK_04245

70. Cyanide transport via diffusion (extracellular to periplasm) (CYANtex)
   Hydrogen cyanide [extracellular space] ⇌ Hydrogen cyanide [periplasm]
   Genes: JOLBCOOK_00691 or JOLBCOOK_00818 or JOLBCOOK_01977 or JOLBCOOK_02821 or JOLBCOOK_03439

71. D-cysteine transport via diffusion (extracellular to periplasm) (CYSDtex)
   D-Cysteine [extracellular space] ⇌ D-Cysteine [periplasm]
   Genes: JOLBCOOK_00691 or JOLBCOOK_00818 or JOLBCOOK_01977 or JOLBCOOK_02821 or JOLBCOOK_03439

72. L-cysteine transport via diffusion (extracellular to periplasm) (CYStex)
   L-Cysteine [extracellular space] ⇌ L-Cysteine [periplasm]
   Genes: JOLBCOOK_00691 or JOLBCOOK_00818 or JOLBCOOK_01977 or JOLBCOOK_02821 or JOLBCOOK_03439

73. Cytidine transport via diffusion (extracellular to periplasm) (CYTDtex)
   Cytidine [extracellular space] ⇌ Cytidine [periplasm]
   Genes: JOLBCOOK_00691 or JOLBCOOK_00818 or JOLBCOOK_01977 or JOLBCOOK_02821 or JOLBCOOK_03439

74. D-Alanine transport via diffusion (extracellular to periplasm) (DALAtex)
   D-Alanine [extracellular space] ⇌ D-Alanine [periplasm]
   Genes: JOLBCOOK_00691 or JOLBCOOK_00818 or JOLBCOOK_01977 or JOLBCOOK_02821 or JOLBCOOK_03439

75. DAMP transport via diffusion (extracellular to periplasm) (DAMPtex)
   DAMP [extracellular space] ⇌ DAMP [periplasm]
   Genes: JOLBCOOK_00691 or JOLBCOOK_00818 or JOLBCOOK_01977 or JOLBCOOK_02821 or JOLBCOOK_03439

76. 1,5-Diaminopentane transport via diffusion (extracellular to periplasm) (DAPtex)
   1,5-Diaminopentane [extracellular space] ⇌ 1,5-Diaminopentane [periplasm]
   Genes: JOLBCOOK_00691 or JOLBCOOK_00818 or JOLBCOOK_01977 or JOLBCOOK_02821 or JOLBCOOK_03439

77. D-arabinose transport via diffusion (extracellular to periplasm) (DARBtex)
   D Arabinose [extracellular space] ⇌ D Arabinose [periplasm]
   Genes: JOLBCOOK_00691 or JOLBCOOK_00818 or JOLBCOOK_01977 or JOLBCOOK_02821 or JOLBCOOK_03439

78. Decanoate transport via diffusion (extracellular to periplasm) (DCAtex)
   Decanoate (n-C10:0) [extracellular space] ⇌ Decanoate (n-C10:0) [periplasm]
   Genes: JOLBCOOK_00691 or JOLBCOOK_00818 or JOLBCOOK_01977 or JOLBCOOK_02821 or JOLBCOOK_03439

79. DCMP transport via diffusion (extracellular to periplasm) (DCMPtex)
   DCMP [extracellular space] ⇌ DCMP [periplasm]
   Genes: JOLBCOOK_00691 or JOLBCOOK_00818 or JOLBCOOK_01977 or JOLBCOOK_02821 or JOLBCOOK_03439

80. 2-dehydro-3-deoxy-D-gluconate transport via diffusion (extracellular to periplasm) (DDGLCNtex)
   2-Dehydro-3-deoxy-D-gluconate [extracellular space] ⇌ 2-Dehydro-3-deoxy-D-gluconate [periplasm]
   Genes: JOLBCOOK_00691 or JOLBCOOK_00818 or JOLBCOOK_01977 or JOLBCOOK_02821 or JOLBCOOK_03439

81. DGMP transport via diffusion (extracellular to periplasm) (DGMPtex)
   DGMP [extracellular space] ⇌ DGMP [periplasm]
   Genes: JOLBCOOK_00691 or JOLBCOOK_00818 or JOLBCOOK_01977 or JOLBCOOK_02821 or JOLBCOOK_03439

82. Deoxyguanosine transport via diffusion (extracellular to periplasm) (DGSNtex)
   Deoxyguanosine [extracellular space] ⇌ Deoxyguanosine [periplasm]
   Genes: JOLBCOOK_00691 or JOLBCOOK_00818 or JOLBCOOK_01977 or JOLBCOOK_02821 or JOLBCOOK_03439

83. Dihydroxyacetone transport via diffusion (extracellular to periplasm) (DHAtex)
   Dihydroxyacetone [extracellular space] ⇌ Dihydroxyacetone [periplasm]
   Genes: JOLBCOOK_00691 or JOLBCOOK_00818 or JOLBCOOK_01977 or JOLBCOOK_02821 or JOLBCOOK_03439

84. DIMP transport via diffusion (extracellular to periplasm) (DIMPtex)
   DIMP C10H12N4O7P [extracellular space] ⇌ DIMP C10H12N4O7P [periplasm]
   Genes: JOLBCOOK_00691 or JOLBCOOK_00818 or JOLBCOOK_01977 or JOLBCOOK_02821 or JOLBCOOK_03439

85. Deoxyinosine transport via diffusion (extracellular to periplasm) (DINStex)
   Deoxyinosine [extracellular space] ⇌ Deoxyinosine [periplasm]
   Genes: JOLBCOOK_00691 or JOLBCOOK_00818 or JOLBCOOK_01977 or JOLBCOOK_02821 or JOLBCOOK_03439

86. Dimethyl sulfoxide transport via diffusion (extracellular to periplasm) (DMSOtex)
   Dimethyl sulfoxide [extracellular space] ⇌ Dimethyl sulfoxide [periplasm]
   Genes: JOLBCOOK_00691 or JOLBCOOK_00818 or JOLBCOOK_01977 or JOLBCOOK_02821 or JOLBCOOK_03439

87. Dimethyl sulfide transport via diffusion (extracellular to periplasm) (DMStex)
   Dimethyl sulfide [extracellular space] ⇌ Dimethyl sulfide [periplasm]
   Genes: JOLBCOOK_00691 or JOLBCOOK_00818 or JOLBCOOK_01977 or JOLBCOOK_02821 or JOLBCOOK_03439

88. Dopamine transport via diffusion (extracellular to periplasm) (DOPAtex)
   Dopamine [extracellular space] ⇌ Dopamine [periplasm]
   Genes: JOLBCOOK_00691 or JOLBCOOK_00818 or JOLBCOOK_01977 or JOLBCOOK_02821 or JOLBCOOK_03439

89. Doxorubicin transport via diffusion (extracellular to periplasm) (DOXRBCNtex)
   Doxorubicin [extracellular space] ⇌ Doxorubicin [periplasm]
   Genes: JOLBCOOK_00691 or JOLBCOOK_00818 or JOLBCOOK_01977 or JOLBCOOK_02821 or JOLBCOOK_03439

90. Deoxyribose transport via diffusion extracellular to periplasm (DRIBtex)
   Deoxyribose [extracellular space] ⇌ Deoxyribose [periplasm]
   Genes: JOLBCOOK_00818 or JOLBCOOK_01977 or JOLBCOOK_02821 or JOLBCOOK_03439

91. D-serine transport via diffusion (extracellular to periplasm) (DSERtex)
   D-Serine [extracellular space] ⇌ D-Serine [periplasm]
   Genes: JOLBCOOK_00691 or JOLBCOOK_00818 or JOLBCOOK_01977 or JOLBCOOK_02821 or JOLBCOOK_03439

92. DTMP transport via diffusion (extracellular to periplasm) (DTMPtex)
   DTMP [extracellular space] ⇌ DTMP [periplasm]
   Genes: JOLBCOOK_00691 or JOLBCOOK_00818 or JOLBCOOK_01977 or JOLBCOOK_02821 or JOLBCOOK_03439

93. DUMP transport via diffusion (extracellular to periplasm) (DUMPtex)
   DUMP [extracellular space] ⇌ DUMP [periplasm]
   Genes: JOLBCOOK_00691 or JOLBCOOK_00818 or JOLBCOOK_01977 or JOLBCOOK_02821 or JOLBCOOK_03439

94. D-lactate transport via diffusion (extracellular to periplasm) (D_LACtex)
   D-Lactate [extracellular space] ⇌ D-Lactate [periplasm]
   Genes: JOLBCOOK_00691 or JOLBCOOK_00818 or JOLBCOOK_01977 or JOLBCOOK_02821 or JOLBCOOK_03439

95. Ethanolamine transport via diffusion (extracellular) (ETHAtex)
   Ethanolamine [extracellular space] ⇌ Ethanolamine [periplasm]
   Genes: JOLBCOOK_00691 or JOLBCOOK_00818 or JOLBCOOK_01977 or JOLBCOOK_02821 or JOLBCOOK_03439

96. Ethanesulfonate transport via diffusion (extracellular to periplasm) (ETHSO3tex)
   Ethanesulfonate [extracellular space] ⇌ Ethanesulfonate [periplasm]
   Genes: JOLBCOOK_00691 or JOLBCOOK_00818 or JOLBCOOK_01977 or JOLBCOOK_02427 or JOLBCOOK_02821 or JOLBCOOK_03439 or JOLBCOOK_04245

97. Ethanol transport via diffusion (extracellular to periplasm) (ETOHtex)
   Ethanol [extracellular space] ⇌ Ethanol [periplasm]
   Genes: JOLBCOOK_00691 or JOLBCOOK_00818 or JOLBCOOK_01977 or JOLBCOOK_02427 or JOLBCOOK_02821 or JOLBCOOK_03439 or JOLBCOOK_04245

98. Fructose 6-phosphate transport via diffusion (extracellular to periplasm) (F6Ptex)
   D-Fructose 6-phosphate [extracellular space] ⇌ D-Fructose 6-phosphate [periplasm]
   Genes: JOLBCOOK_00691 or JOLBCOOK_00818 or JOLBCOOK_01977 or JOLBCOOK_02821 or JOLBCOOK_03439

99. Formaldehyde transport via diffusion (extracellular to periplasm) (FALDtex)
   Formaldehyde [extracellular space] ⇌ Formaldehyde [periplasm]
   Genes: JOLBCOOK_00691 or JOLBCOOK_00818 or JOLBCOOK_01977 or JOLBCOOK_02821 or JOLBCOOK_03439

100. Iron (II) transport via diffusion (extracellular to periplasm) (FE2tex)
   Fe2+ [extracellular space] ⇌ Fe2+ [periplasm]
   Genes: JOLBCOOK_00453 or JOLBCOOK_00691 or JOLBCOOK_00818 or JOLBCOOK_01977 or JOLBCOOK_02427 or JOLBCOOK_02821 or JOLBCOOK_03439 or JOLBCOOK_04245

101. Iron (III) transport via diffusion (extracellular to periplasm) (FE3tex)
   Iron (Fe3+) [extracellular space] ⇌ Iron (Fe3+) [periplasm]
   Genes: JOLBCOOK_00691 or JOLBCOOK_00818 or JOLBCOOK_01977 or JOLBCOOK_02427 or JOLBCOOK_02821 or JOLBCOOK_03439 or JOLBCOOK_04245

102. Formate transport via diffusion (extracellular to periplasm) (FORtex)
   Formate [extracellular space] ⇌ Formate [periplasm]
   Genes: JOLBCOOK_00691 or JOLBCOOK_00818 or JOLBCOOK_01977 or JOLBCOOK_02427 or JOLBCOOK_02821 or JOLBCOOK_03439 or JOLBCOOK_04245

103. Fructoselysine transporter via diffusion (extracellular) (FRULYStex)
   Fructoselysine [extracellular space] ⇌ Fructoselysine [periplasm]
   Genes: JOLBCOOK_00691 or JOLBCOOK_00818 or JOLBCOOK_01977 or JOLBCOOK_02821 or JOLBCOOK_03439

104. D-fructuronate transport via diffusion (extracellular) (FRUURtex)
   D-Fructuronate [extracellular space] ⇌ D-Fructuronate [periplasm]
   Genes: JOLBCOOK_00691 or JOLBCOOK_00818 or JOLBCOOK_01977 or JOLBCOOK_02821 or JOLBCOOK_03439

105. D-fructose transport via diffusion (extracellular to periplasm) (FRUtex)
   D-Fructose [extracellular space] ⇌ D-Fructose [periplasm]
   Genes: JOLBCOOK_00097 or JOLBCOOK_00691 or JOLBCOOK_00818 or JOLBCOOK_01977 or JOLBCOOK_02821 or JOLBCOOK_03439

106. L-fucose transport via diffusion (extracellular to periplasm) (FUCtex)
   L-Fucose [extracellular space] ⇌ L-Fucose [periplasm]
   Genes: JOLBCOOK_00691 or JOLBCOOK_00818 or JOLBCOOK_01977 or JOLBCOOK_02821 or JOLBCOOK_03439

107. Fumarate transport via diffusion (extracellular to periplasm) (FUMtex)
   Fumarate [extracellular space] ⇌ Fumarate [periplasm]
   Genes: JOLBCOOK_00691 or JOLBCOOK_00818 or JOLBCOOK_01977 or JOLBCOOK_02821 or JOLBCOOK_03439

108. Fusidic acid transport via diffusion (extracellular to periplasm) (FUSAtex)
   Fusidic acid [extracellular space] ⇌ Fusidic acid [periplasm]
   Genes: JOLBCOOK_00691 or JOLBCOOK_00818 or JOLBCOOK_01977 or JOLBCOOK_02821 or JOLBCOOK_03439

109. D-glucose 1-phosphate transport via diffusion (G1Ptex)
   D-Glucose 1-phosphate [extracellular space] ⇌ D-Glucose 1-phosphate [periplasm]
   Genes: JOLBCOOK_00691 or JOLBCOOK_00818 or JOLBCOOK_01977 or JOLBCOOK_02821 or JOLBCOOK_03439

110. Glycero-3-phosphocholine transport via diffusion (extracellular to periplasm) (G3PCtex)
   Sn-Glycero-3-phosphocholine [extracellular space] ⇌ Sn-Glycero-3-phosphocholine [periplasm]
   Genes: JOLBCOOK_00691 or JOLBCOOK_00818 or JOLBCOOK_01977 or JOLBCOOK_02821 or JOLBCOOK_03439

111. Glycero-3-phosphoethanolamine transport via diffusion (extracellular to periplasm) (G3PEtex)
   Sn-Glycero-3-phosphoethanolamine [extracellular space] ⇌ Sn-Glycero-3-phosphoethanolamine [periplasm]
   Genes: JOLBCOOK_00691 or JOLBCOOK_00818 or JOLBCOOK_01977 or JOLBCOOK_02821 or JOLBCOOK_03439

112. Glycerophoglycerol transport via diffusion (extracellular to periplasm) (G3PGtex)
   Glycerophosphoglycerol [extracellular space] ⇌ Glycerophosphoglycerol [periplasm]
   Genes: JOLBCOOK_00691 or JOLBCOOK_00818 or JOLBCOOK_01977 or JOLBCOOK_02821 or JOLBCOOK_03439

113. Glycero-3-phospho-1-inositol transport via diffusion (extracellular to periplasm) (G3PItex)
   Sn-Glycero-3-phospho-1-inositol [extracellular space] ⇌ Sn-Glycero-3-phospho-1-inositol [periplasm]
   Genes: JOLBCOOK_00691 or JOLBCOOK_00818 or JOLBCOOK_01977 or JOLBCOOK_02821 or JOLBCOOK_03439

114. Glycerophosphserine transport via diffusion (extracellular to periplasm) (G3PStex)
   Glycerophosphoserine [extracellular space] ⇌ Glycerophosphoserine [periplasm]
   Genes: JOLBCOOK_00691 or JOLBCOOK_00818 or JOLBCOOK_01977 or JOLBCOOK_02821 or JOLBCOOK_03439

115. Glucose 6-phosphate transport via diffusion (extracellular to periplasm) (G6Ptex)
   D-Glucose 6-phosphate [extracellular space] ⇌ D-Glucose 6-phosphate [periplasm]
   Genes: JOLBCOOK_00691 or JOLBCOOK_00818 or JOLBCOOK_01977 or JOLBCOOK_02821 or JOLBCOOK_03439

116. D-galactose 1-phosphate transport via diffusion (extracellular to periplasm) (GAL1Ptex)
   Alpha-D-Galactose 1-phosphate [extracellular space] ⇌ Alpha-D-Galactose 1-phosphate [periplasm]
   Genes: JOLBCOOK_00691 or JOLBCOOK_00818 or JOLBCOOK_01977 or JOLBCOOK_02821 or JOLBCOOK_03439

117. D Galactosamine transport transport via diffusion extracellular to periplasm (GALAMtex)
   D Galactosamine C6H13NO5 [extracellular space] ⇌ D Galactosamine C6H13NO5 [periplasm]
   Genes: JOLBCOOK_00691 or JOLBCOOK_00818 or JOLBCOOK_01977 or JOLBCOOK_02821 or JOLBCOOK_03439

118. Beta D-galactose transport via diffusion (extracellular to periplasm) (GALBDtex)
   Beta D-Galactose [extracellular space] ⇌ Beta D-Galactose [periplasm]
   Genes: JOLBCOOK_00691 or JOLBCOOK_00818 or JOLBCOOK_01977 or JOLBCOOK_02821 or JOLBCOOK_03439

119. L-galactonate transport via diffusion (extracellular to periplasm) (GALCTNLtex)
   L-Galactonate [extracellular space] ⇌ L-Galactonate [periplasm]
   Genes: JOLBCOOK_00691 or JOLBCOOK_00818 or JOLBCOOK_01977 or JOLBCOOK_02821 or JOLBCOOK_03439

120. D-galactonate transport via diffusion (extracellular to periplasm) (GALCTNtex)
   D-Galactonate [extracellular space] ⇌ D-Galactonate [periplasm]
   Genes: JOLBCOOK_00691 or JOLBCOOK_00818 or JOLBCOOK_01977 or JOLBCOOK_02821 or JOLBCOOK_03439

121. D-galactarte transport via diffusion (extracellular to periplasm) (GALCTtex)
   D-Galactarate [extracellular space] ⇌ D-Galactarate [periplasm]
   Genes: JOLBCOOK_00691 or JOLBCOOK_00818 or JOLBCOOK_01977 or JOLBCOOK_02821 or JOLBCOOK_03439

122. Galactitol transport via diffusion (extracellular to periplasm) (GALTtex)
   Galactitol [extracellular space] ⇌ Galactitol [periplasm]
   Genes: JOLBCOOK_00691 or JOLBCOOK_00818 or JOLBCOOK_01977 or JOLBCOOK_02821 or JOLBCOOK_03439

123. D-galacturonate transport via diffusion (extracellular to periplasm) (GALURtex)
   D-Galacturonate [extracellular space] ⇌ D-Galacturonate [periplasm]
   Genes: JOLBCOOK_00691 or JOLBCOOK_00818 or JOLBCOOK_01977 or JOLBCOOK_02427 or JOLBCOOK_02821 or JOLBCOOK_03439 or JOLBCOOK_04245

124. D-galactose transport via diffusion (extracellular to periplasm) (GALtex)
   D-Galactose [extracellular space] ⇌ D-Galactose [periplasm]
   Genes: JOLBCOOK_00691 or JOLBCOOK_00818 or JOLBCOOK_01977 or JOLBCOOK_02821 or JOLBCOOK_03439

125. D-glucosamine 6-phosphate transport via diffusion (extracellular to periplasm) (GAMAN6Ptex)
   D-Glucosamine 6-phosphate [extracellular space] ⇌ D-Glucosamine 6-phosphate [periplasm]
   Genes: JOLBCOOK_00691 or JOLBCOOK_00818 or JOLBCOOK_01977 or JOLBCOOK_02821 or JOLBCOOK_03439

126. D-glucosamine transport via diffusion (extracellular to periplasm) (GAMtex)
   D-Glucosamine [extracellular space] ⇌ D-Glucosamine [periplasm]
   Genes: JOLBCOOK_00691 or JOLBCOOK_00818 or JOLBCOOK_01977 or JOLBCOOK_02821 or JOLBCOOK_03439

127. Gamma-butyrobetaine transport via diffusion (extracellular to periplasm) (GBBTNtex)
   Gamma-butyrobetaine [extracellular space] ⇌ Gamma-butyrobetaine [periplasm]
   Genes: JOLBCOOK_00691 or JOLBCOOK_00818 or JOLBCOOK_01977 or JOLBCOOK_02821 or JOLBCOOK_03439

128. GDP transport via diffusion (extracellular to periplasm) (GDPtex)
   GDP [extracellular space] ⇌ GDP [periplasm]
   Genes: JOLBCOOK_00691 or JOLBCOOK_00818 or JOLBCOOK_01977 or JOLBCOOK_02821 or JOLBCOOK_03439

129. D-gluconate transport via diffusion (extracellular to periplasm) (GLCNtex)
   D-Gluconate [extracellular space] ⇌ D-Gluconate [periplasm]
   Genes: JOLBCOOK_00691 or JOLBCOOK_00818 or JOLBCOOK_01977 or JOLBCOOK_02821 or JOLBCOOK_03439

130. D-glucarate transport via diffusion (extracellular to periplasm) (GLCRtex)
   D-Glucarate [extracellular space] ⇌ D-Glucarate [periplasm]
   Genes: JOLBCOOK_00691 or JOLBCOOK_00818 or JOLBCOOK_01977 or JOLBCOOK_02821 or JOLBCOOK_03439

131. D-glucuronate 1-phosphate transport via diffusion (extracellular to periplasm) (GLCUR1Ptex)
   D-Glucuronate 1-phosphate [extracellular space] ⇌ D-Glucuronate 1-phosphate [periplasm]
   Genes: JOLBCOOK_00691 or JOLBCOOK_00818 or JOLBCOOK_01977 or JOLBCOOK_02821 or JOLBCOOK_03439

132. D-glucuronat transport via diffusion (extracellular to periplasm) (GLCURtex)
   D-Glucuronate [extracellular space] ⇌ D-Glucuronate [periplasm]
   Genes: JOLBCOOK_00691 or JOLBCOOK_00818 or JOLBCOOK_01977 or JOLBCOOK_02427 or JOLBCOOK_02821 or JOLBCOOK_03439 or JOLBCOOK_04245

133. Glucose transport via diffusion (extracellular to periplasm) (GLCtex)
   D-Glucose [extracellular space] ⇌ D-Glucose [periplasm]
   Genes: JOLBCOOK_00097 or JOLBCOOK_00691 or JOLBCOOK_00818 or JOLBCOOK_02821 or JOLBCOOK_03439

134. L-glutamine transport via diffusion (extracellular to periplasm) (GLNtex)
   L-Glutamine [extracellular space] ⇌ L-Glutamine [periplasm]
   Genes: JOLBCOOK_00691 or JOLBCOOK_00818 or JOLBCOOK_01977 or JOLBCOOK_02821 or JOLBCOOK_03439

135. L-glutamate transport via diffusion (extracellular to periplasm) (GLUtex)
   L-Glutamate [extracellular space] ⇌ L-Glutamate [periplasm]
   Genes: JOLBCOOK_00691 or JOLBCOOK_00818 or JOLBCOOK_01977 or JOLBCOOK_02821 or JOLBCOOK_03439

136. Glyceraldehyde transport via diffusion (extracellular to periplasm) (GLYALDtex)
   D-Glyceraldehyde [extracellular space] ⇌ D-Glyceraldehyde [periplasm]
   Genes: JOLBCOOK_00691 or JOLBCOOK_00818 or JOLBCOOK_01977 or JOLBCOOK_02821 or JOLBCOOK_03439

137. Glycine betaine transport via diffusion (extracellular to periplasm) (GLYBtex)
   Glycine betaine [extracellular space] ⇌ Glycine betaine [periplasm]
   Genes: JOLBCOOK_00691 or JOLBCOOK_00818 or JOLBCOOK_01977 or JOLBCOOK_02821 or JOLBCOOK_03439

138. Glycerol-2-phosphate transport via diffusion (extracellular to periplasm) (GLYC2Ptex)
   Glycerol 2-phosphate [extracellular space] ⇌ Glycerol 2-phosphate [periplasm]
   Genes: JOLBCOOK_00691 or JOLBCOOK_00818 or JOLBCOOK_01977 or JOLBCOOK_02821 or JOLBCOOK_03439